A KEGG organism pathway
Organism: Limosilactobacillus reuteri TD1 (Prokaryotes > Bacteria > Bacilli > Limosilactobacillus)
Genes are placed on KEGG's reference pathway by orthology. The organism may not use every step.

Reactions:
* Nicotinate D-ribonucleotide <=> Deamino-NAD+. ATP + Nicotinate D-ribonucleotide <=> Diphosphate + Deamino-NAD+ (R03005, EC 2.7.7.18). Catalysed by nicotinate-nucleotide adenylyltransferase: nadD (N134_06915).
* Deamino-NAD+ => NAD+. ATP + Deamino-NAD+ + Ammonia <=> AMP + Diphosphate + NAD+ (R00189, EC 6.3.1.5). Catalysed by NAD+ synthase: nadE (N134_01505).
* Succinate semialdehyde => Succinate. Succinate semialdehyde + NAD+ + H2O <=> Succinate + NADH + H+ (R00713, EC 1.2.1.16). Catalysed by succinate-semialdehyde dehydrogenase / glutarate-semialdehyde dehydrogenase: N134_00190.
* Succinate semialdehyde => Succinate. Succinate semialdehyde + NADP+ + H2O <=> Succinate + NADPH + H+ (R00714, EC 1.2.1.16, 1.2.1.79). Catalysed by succinate-semialdehyde dehydrogenase / glutarate-semialdehyde dehydrogenase: N134_00190.
* Nicotinate D-ribonucleotide <=> Nicotinate. Nicotinate D-ribonucleotide + Diphosphate + ADP + Orthophosphate <=> Nicotinate + 5-Phospho-alpha-D-ribose 1-diphosphate + ATP + H2O + H+ (R01724, EC 6.3.4.21). Catalysed by nicotinate phosphoribosyltransferase: N134_01500.
* Nicotinate D-ribonucleoside <=> Nicotinate. Nicotinate D-ribonucleoside + Orthophosphate <=> Nicotinate + alpha-D-Ribose 1-phosphate + H+ (R02295, EC 2.4.2.1). Catalysed by purine-nucleoside phosphorylase: N134_00590.
* Nicotinamide D-ribonucleotide <=> NAD+. ATP + Nicotinamide D-ribonucleotide <=> Diphosphate + NAD+ (R00137, EC 2.7.7.18). Catalysed by nicotinate-nucleotide adenylyltransferase: nadD.
* NAD+ => NADP+. ATP + NAD+ <=> ADP + NADP+ (R00104, EC 2.7.1.23). Catalysed by NAD+ kinase: N134_03140.
* NAD+ => Nicotinamide. NAD+ + Histone N6-acetyl-L-lysine + H2O <=> Nicotinamide + Histone-L-lysine + O-Acetyl-ADP-ribose + H+ (R10633, EC 2.3.1.286). Catalysed by NAD-dependent protein deacetylase/lipoamidase: N134_01080.
* NAD+ => Nicotinamide. NAD+ + Protein N6-acetyl-L-lysine + H2O <=> Nicotinamide + Protein lysine + O-Acetyl-ADP-ribose + H+ (R10634, EC 2.3.1.286). Catalysed by NAD-dependent protein deacetylase/lipoamidase: N134_01080.
* Nicotinamide-beta-riboside <=> Nicotinamide. Nicotinamide-beta-riboside + Orthophosphate <=> Nicotinamide + alpha-D-Ribose 1-phosphate (R02294, EC 2.4.2.1). Catalysed by purine-nucleoside phosphorylase: N134_00590.

Name of this pathway: Nicotinate and nicotinamide metabolism - Limosilactobacillus reuteri TD1
KEGG pathway lrr00760
Class: Metabolism > Metabolism of cofactors and vitamins
